Thiamine metabolism in Homo sapiens
Subsystem of Th1_SpecificModel_matlab (HelikarLab/COMO), a genome-scale metabolic model of Homo sapiens. It holds 4 reactions.

- H2O + Thiamine Diphosphate => H+ + Orthophosphate + Thiamin Monophosphate in the cytoplasm. Thiamin pyrophosphatase (EC 3.6.1.15), no gene assigned. _01-25-05 IT AMF
- H2O + Thiamin Monophosphate => Orthophosphate + Thiamin in the cytoplasm. Thiamin phosphatase (EC 3.1.3.2), no gene assigned. EC 3.1.3.- NCD
- H2O + Thiamine Diphosphate => H+ + Orthophosphate + Thiamin Monophosphate in the mitochondrion. Thiamin pyrophosphatase, mitochondrial (EC 3.6.1.15), no gene assigned.
- ATP + Thiamine Diphosphate => ADP + Thiamine-Triphosphate in the cytoplasm. Thiamine diphosphate kinase (EC 2.7.6.2), no gene assigned. also EC 2.7.6.2 - NCD